2-Acyl-sn-glycero-3-phosphoglycerol (N-C14:1) metabolism (SMP0700119)

Organism: Grimontia hollisae
Category: Metabolite Pathway / Metabolic
Propagated by homology from SMP0653534

Summary
The metabolism of 1-Acyl-sn-glycero-3-phosphoethanolamine compounds represents a tightly coordinated sequence of biosynthetic and degradative processes that connect lipid metabolism with central carbon pathways such as glycolysis. The pathway typically begins with the formation of glycerol 3-phosphate, generated through the NADPH-dependent reduction of dihydroxyacetone phosphate (DHAP) by glycerol-3-phosphate dehydrogenase, linking the lipid pathway to glycolytic intermediates. This glycerol 3-phosphate then serves as a foundational scaffold for phospholipid biosynthesis. In the first acylation step, glycerol-3-phosphate acyltransferase transfers an acyl group from a corresponding acyl-CoA (such as lauroyl-, myristoyl-, or palmitoyl-CoA) to the sn-1 position, producing a lysophosphatidic acid (LysoPA) species. A second acyl chain, typically unsaturated, is added at the sn-2 position by 1-acylglycerol-3-phosphate O-acyltransferase, forming a fully acylated phosphatidic acid (PA). This PA is then activated by CDP-diglyceride synthetase using cytidine triphosphate (CTP) to yield CDP-diacylglycerol (CDP-DG), a key intermediate in the biosynthesis of phospholipids. Through the action of phosphatidylserine synthase, L-serine is incorporated to form phosphatidylserine (PS), which is subsequently decarboxylated by phosphatidylserine decarboxylase to produce phosphatidylethanolamine (PE). This PE can then undergo N-acylation of its ethanolamine headgroup, catalyzed by phospholipase A1, which transfers an additional acyl group (often saturated) from an acyl-CoA to form 1-Acyl-sn-glycero-3-phosphoethanolamine (N-acyl-PE). At this point, the N-acyl-PE molecule may function as a membrane-associated signaling or structural lipid. However, it can also be routed back into central metabolism. Glycerophosphoryl diester phosphodiesterase hydrolyzes the compound to yield 1-acyl-sn-glycerol 3-phosphate, ethanolamine, and a proton. The liberated ethanolamine is further catabolized by ethanolamine ammonia-lyase, which converts it into acetaldehyde and ammonia. Acetaldehyde is then oxidized by acetaldehyde dehydrogenase in the presence of NAD⁺ and Coenzyme A to form acetyl-CoA, a core metabolic intermediate that feeds directly into the TCA cycle or glycolysis via the acetyl-CoA.